Pathway: Terpenoid backbone biosynthesis - Streptococcus suis TL13 (serotype 16)
KEGG pathway ssut00900
Organism: Streptococcus suis TL13 (serotype 16) (Prokaryotes > Bacteria > Bacilli > Streptococcus)
Genes are placed on KEGG's reference pathway by orthology. The organism may not use every step.
Class: Metabolism > Metabolism of terpenoids and polyketides

Terpenoids, also known as isoprenoids, are a large class of natural products consisting of isoprene (C5) units. There are two biosynthetic pathways, the mevalonate pathway and the non-mevalonate pathway or the MEP/DOXP pathway, for the terpenoid building blocks: isopentenyl diphosphate (IPP) and dimethylallyl diphosphate (DMAPP). The action of prenyltransferases then generates higher-order building blocks: geranyl diphosphate (GPP), farsenyl diphosphate (FPP), and geranylgeranyl diphosphate (GGPP), which are the precursors of monoterpenoids (C10), sesquiterpenoids (C15), and diterpenoids (C20), respectively. Condensation of these building blocks gives rise to the precursors of sterols (C30) and carotenoids (C40). The MEP/DOXP pathway is absent in higher animals and fungi, but in green plants the MEP/DOXP and mevalonate pathways co-exist in separate cellular compartments. The MEP/DOXP pathway, operating in the plastids, is responsible for the formation of essential oil monoterpenes and linalyl acetate, some sesquiterpenes, diterpenes, and carotenoids and phytol. The mevalonate pathway, operating in the cytosol, gives rise to triterpenes, sterols, and most sesquiterpenes.

C10-C20 isoprenoid biosynthesis, bacteria (module M00364, complete in this genome)
1. Dimethylallyl diphosphate + Isopentenyl diphosphate => Geranyl diphosphate. Dimethylallyl diphosphate + Isopentenyl diphosphate <=> Diphosphate + Geranyl diphosphate (R01658, EC 2.5.1.1). Catalysed by geranylgeranyl diphosphate synthase, type II: TL13_1450.
2. Geranyl diphosphate + Isopentenyl diphosphate => trans,trans-Farnesyl diphosphate. Geranyl diphosphate + Isopentenyl diphosphate <=> Diphosphate + trans,trans-Farnesyl diphosphate (R02003, EC 2.5.1.10). Catalysed by geranylgeranyl diphosphate synthase, type II: TL13_1450.
3. trans,trans-Farnesyl diphosphate + Isopentenyl diphosphate => Geranylgeranyl diphosphate. trans,trans-Farnesyl diphosphate + Isopentenyl diphosphate <=> Diphosphate + Geranylgeranyl diphosphate (R02061, EC 2.5.1.29). Catalysed by geranylgeranyl diphosphate synthase, type II: TL13_1450.

C5 isoprenoid biosynthesis, mevalonate pathway (module M00095, partly present)
1. Acetyl-CoA <=> Acetoacetyl-CoA. 2 Acetyl-CoA <=> CoA + Acetoacetyl-CoA (R00238, EC 2.3.1.9). Catalysed by acetyl-CoA C-acetyltransferase: atoB (TL13_1439).
2. Acetoacetyl-CoA + Acetyl-CoA => (S)-3-Hydroxy-3-methylglutaryl-CoA. (S)-3-Hydroxy-3-methylglutaryl-CoA + CoA <=> Acetyl-CoA + H2O + Acetoacetyl-CoA (R01978, EC 2.3.3.10). Catalysed by hydroxymethylglutaryl-CoA synthase: mvaS (TL13_1440).
3. (S)-3-Hydroxy-3-methylglutaryl-CoA => (R)-Mevalonate. Reaction R02082. No gene is listed for this step.
4. (R)-Mevalonate => (R)-5-Phosphomevalonate. ATP + (R)-Mevalonate <=> ADP + (R)-5-Phosphomevalonate (R02245, EC 2.7.1.36). Catalysed by mevalonate kinase: mavK1 (TL13_0315).
5. (R)-5-Phosphomevalonate => (R)-5-Diphosphomevalonate. ATP + (R)-5-Phosphomevalonate <=> ADP + (R)-5-Diphosphomevalonate (R03245, EC 2.7.4.2). Catalysed by phosphomevalonate kinase: mavK2 (TL13_0317).
6. (R)-5-Diphosphomevalonate => Isopentenyl diphosphate. ATP + (R)-5-Diphosphomevalonate <=> ADP + Orthophosphate + Isopentenyl diphosphate + CO2 (R01121, EC 4.1.1.33). Catalysed by diphosphomevalonate decarboxylase: TL13_0316.
7. Isopentenyl diphosphate <=> Dimethylallyl diphosphate (R01123, EC 5.3.3.2). Catalysed by isopentenyl-diphosphate Delta-isomerase: TL13_0318.

Further reactions
- (S)-3-Hydroxy-3-methylglutaryl-CoA <=> (R)-Mevalonate. (R)-Mevalonate + CoA + 2 NAD+ <=> (S)-3-Hydroxy-3-methylglutaryl-CoA + 2 NADH + 2 H+ (R02081, EC 1.1.1.88). Catalysed by hydroxymethylglutaryl-CoA reductase: mvaA (TL13_1441).
- trans,trans-Farnesyl diphosphate => di-trans,poly-cis-Undecaprenyl diphosphate. trans,trans-Farnesyl diphosphate + 8 Isopentenyl diphosphate <=> di-trans,poly-cis-Undecaprenyl diphosphate + 8 Diphosphate (R06447, EC 2.5.1.31). Catalysed by undecaprenyl diphosphate synthase: uppS (TL13_1770).

Compounds on the reference map, across all species
Pyruvate; Acetyl-CoA; D-Glyceraldehyde 3-phosphate; Isopentenyl diphosphate; Dimethylallyl diphosphate; Acetoacetyl-CoA; Geranyl diphosphate; Geranylgeranyl diphosphate; (S)-3-Hydroxy-3-methylglutaryl-CoA; (R)-Mevalonate; trans,trans-Farnesyl diphosphate; (R)-5-Phosphomevalonate; (2E,6E)-Farnesol; (R)-5-Diphosphomevalonate; all-trans-Hexaprenyl diphosphate; cis-1,4-Polyisoprene; 2-trans,6-trans-Farnesal; all-trans-Nonaprenyl diphosphate; all-trans-Octaprenyl diphosphate; all-trans-Heptaprenyl diphosphate; all-trans-Pentaprenyl diphosphate; Protein C-terminal S-farnesyl-L-cysteine; di-trans,poly-cis-Undecaprenyl diphosphate; Protein C-terminal S-farnesyl-L-cysteine methyl ester; Phytyl diphosphate; ditrans,polycis-Polyprenyl diphosphate; Polyprenol; 2-C-Methyl-D-erythritol 4-phosphate; 4-(Cytidine 5'-diphospho)-2-C-methyl-D-erythritol; 2-Phospho-4-(cytidine 5'-diphospho)-2-C-methyl-D-erythritol; 1-Deoxy-D-xylulose 5-phosphate; 2-C-Methyl-D-erythritol 2,4-cyclodiphosphate; 1-Hydroxy-2-methyl-2-butenyl 4-diphosphate; Isoprene; 2-cis,6-trans-Farnesyl diphosphate; all-trans-Decaprenyl diphosphate; trans,octacis-Decaprenyl diphosphate; Farnesylcysteine; 2-cis,6-cis-Farnesyl diphosphate; tritrans,heptacis-Undecaprenyl diphosphate; trans,polycis-Polyprenyl diphosphate; S-Farnesyl protein; trans,trans-Farnesyl phosphate; Isopentenyl phosphate; (R)-Mevalonate 3-phosphate; (R)-Mevalonate 3,5-bisphosphate; trans-Anhydromevalonate 5-phosphate

Modules complete in this genome
- C10-C20 isoprenoid biosynthesis, bacteria (M00364)

Related pathways
- Glycolysis / Gluconeogenesis; Ubiquinone and other terpenoid-quinone biosynthesis; Cysteine and methionine metabolism
